Model Exported from COBRA Toolbox (emilpaulitz/PCM): MetaCyc:jasmonic acid biosynthesis
Organism: an organism or community that the file does not name
3 reactions and 7 genes.

1. 13-lipoperoxidase, EC 1.13.11.12
   O2, oxygen [chloroplast] + [FA0101] FA 18:3(9Z,12Z,15Z) [chloroplastMembrane] -> [FA0200] FA 18:3;O2 [(9Z,11E,15Z)-(13S)-Hydroperoxyoctadeca-9,11,15-trienoate] [chloroplastMembrane]
   Genes: ATSah_0_1G59950 or ATSah_0_1G64650 or ATSah_0_3G40960

2. Allene oxide synthase, EC 4.2.1.92
   [FA0200] FA 18:3;O2 [(9Z,11E,15Z)-(13S)-Hydroperoxyoctadeca-9,11,15-trienoate] [chloroplastMembrane] -> H2O, water [chloroplast] + [FA0200] FA 18:4;O [(9Z)-(13S)-12,13-Epoxyoctadeca-9,11,15-trienoate] [chloroplastMembrane]
   Genes: ATSah_0_5G41460

3. Allene oxide cyclase, EC 5.3.99.6
   [FA0200] FA 18:4;O [(9Z)-(13S)-12,13-Epoxyoctadeca-9,11,15-trienoate] -> [FA0201] FA 18:4;O [(15Z)-12-Oxophyto-10,15-dienoate]  (chloroplastMembrane)
   Genes: ATSah_0_3G34650 or ATSah_0_3G34660 or ATSah_0_3G34670